Alternate Carbon Metabolism in an organism or community that the file does not name
Subsystem of NT5048 (franciscozorrilla/melanie_screen_GEMs), a genome-scale metabolic model of an organism or community that the file does not name. It holds 115 reactions and 73 genes.
The model file names no subsystems; reactions are grouped by the subsystem or pathway that their identifiers have in BiGG, VMH, KEGG or MetaCyc, so a group may be only a fragment of its pathway.

- (S)-Propane-1,2-diol [extracellular space] ⇌ (S)-Propane-1,2-diol [cytosol]. S-Propane-1,2-diol facilitated transport, no gene assigned.
- H+ + L-Lactaldehyde + NADH ⇌ (S)-Propane-1,2-diol + NAD+ in the cytosol. Lacaldehyde reductase (S-propane-1,2-diol forming) (EC 1.1.1.77), encoded by NZ_CP070062_1_3010 or NZ_CP070062_1_652 or NZ_CP070062_1_929.
- (S)-Propane-1,2-diol → H2O + Propanal in the cytosol. Propanediol dehydratase (EC 4.2.1.28), no gene assigned.
- H2O + Propanal + Ferredoxin (oxidized form 4:2) → 3 H+ + Propionate (n-C3:0) + Ferredoxin (reduced form 4:2) in the cytosol. Propanal:ferredoxin oxidoreductase, no gene assigned.
- 2-Oxobutanoate + CoA + Ferredoxin (oxidized form 4:2) ⇌ CO2 + H+ + Propanoyl-CoA + Ferredoxin (reduced form 4:2) in the cytosol. Pyruvate synthase, no gene assigned.
- 4-Methyl-2-oxopentanoate + CoA + Ferredoxin (oxidized form 4:2) ⇌ CO2 + H+ + Isovaleryl-CoA + Ferredoxin (reduced form 4:2) in the cytosol. 4-methyl-2-oxopentaoate dehydrogenase (ferredoxin), no gene assigned.
- 3-Methyl-2-oxobutanoate + CoA + Ferredoxin (oxidized form 4:2) ⇌ CO2 + H+ + Isobutyryl-CoA + Ferredoxin (reduced form 4:2) in the cytosol. 3-methyl-2-oxobutanoate dehydrogenase (ferredoxin), no gene assigned.
- H2O + Oxaloacetate + Propanoyl-CoA → 2-Methylcitrate + CoA + H+ in the cytosol. 2-methylcitrate synthase (EC 2.3.3.5), encoded by NZ_CP070062_1_1256.
- Phosphate + Propanoyl-CoA → CoA + Propanoyl phosphate in the cytosol. Phosphate acetyltransferase (EC 2.3.1.8), encoded by NZ_CP070062_1_1099.
- ADP + Propanoyl phosphate ⇌ ATP + Propionate (n-C3:0) in the cytosol. Propionate kinase (EC 2.7.2.15), encoded by NZ_CP070062_1_126.
- ATP + CoA + Propionate (n-C3:0) → ADP + Phosphate + Propanoyl-CoA in the cytosol. Acetate-CoA ligase (ADP-forming) (EC 6.2.1.13), no gene assigned.
- D-Ribulose 5-phosphate ⇌ D-Arabinose 5-phosphate in the cytosol. Arabinose-5-phosphate isomerase (EC 5.3.1.13), no gene assigned.
- 1,4-alpha-D-glucan → Maltohexaose in the periplasm. Alpha-amylase (periplasm), no gene assigned.
- Arbutin 6-phosphate + H2O → D-Glucose 6-phosphate + Hydroquinone in the cytosol. Arbutin 6-phosphate glucohydrolase (EC 3.2.1.86), no gene assigned.
- Fructoselysine Phosphate + H2O ⇌ D-Glucose 6-phosphate + L-Lysine in the cytosol. Fructoselysine phosphate deglycase, encoded by NZ_CP070062_1_2696.
- D-Glucose 1-phosphate ⇌ D-Glucose 6-phosphate in the cytosol. Phosphoglucomutase (EC 5.4.2.5), encoded by NZ_CP070062_1_103 or NZ_CP070062_1_1131 or NZ_CP070062_1_1706.
- N-acetylmuramate 6-phosphate + H2O → N-Acetyl-D-glucosamine 6-phosphate + D-Lactate in the cytosol. N-acetylmuramate 6-phosphate hydrolase (EC 4.2.1.126), no gene assigned.
- N-Acetyl-D-glucosamine 6-phosphate + H2O → Acetate + D-Glucosamine 6-phosphate in the cytosol. N-acetylglucosamine-6-phosphate deacetylase (EC 3.5.1.25), encoded by NZ_CP070062_1_328 or NZ_CP070062_1_955.
- D-Glucosamine 6-phosphate + H2O → D-Fructose 6-phosphate + Ammonium in the cytosol. Glucosamine-6-phosphate deaminase (EC 3.5.99.6), encoded by NZ_CP070062_1_329.
- D-Fructose 6-phosphate + H2O → D-Fructose + Phosphate in the cytosol. D-fructose 6-phosphate phosphatase, encoded by NZ_CP070062_1_2506.
- ATP + D-Fructose → ADP + D-Fructose 6-phosphate + H+ in the cytosol. Hexokinase (D-fructose:ATP) (EC 2.7.1.4), encoded by NZ_CP070062_1_1020 or NZ_CP070062_1_2653 or NZ_CP070062_1_3090.
- D-Mannitol 1-phosphate + NAD+ ⇌ D-Fructose 6-phosphate + H+ + NADH in the cytosol. Mannitol-1-phosphate 5-dehydrogenase (EC 1.1.1.17), no gene assigned.
- D-Mannose 6-phosphate ⇌ D-Fructose 6-phosphate in the cytosol. Mannose-6-phosphate isomerase (EC 5.3.1.8), encoded by NZ_CP070062_1_15.
- NAD+ + D-Sorbitol 6-phosphate ⇌ D-Fructose 6-phosphate + H+ + NADH in the cytosol. Sorbitol-6-phosphate dehydrogenase (EC 1.1.1.140), no gene assigned.
- N-Acetyl-D-mannosamine 6-phosphate ⇌ N-Acetyl-D-glucosamine 6-phosphate in the cytosol. N-acetylmannosamine 6-phosphate epimerase (EC 5.1.3.9), no gene assigned.
- Methanol + NAD+ ⇌ Formaldehyde + H+ + NADH in the cytosol. Alcohol dehydrogenase (methanol) (EC 1.1.1.244), encoded by NZ_CP070062_1_3010.
- D-Glyceraldehyde + H+ + NADH ⇌ Glycerol + NAD+ in the cytosol. Alcohol dehydrogenase (glycerol) (EC 1.1.1.72), encoded by NZ_CP070062_1_1007.
- Glycerol + NAD+ → Dihydroxyacetone + H+ + NADH in the cytosol. Glycerol dehydrogenase (EC 1.1.1.6), encoded by NZ_CP070062_1_1510.
- Dihydroxyacetone + Phosphoenolpyruvate → Dihydroxyacetone phosphate + Pyruvate in the cytosol. Dihydroxyacetone phosphotransferase (EC 2.7.1.121), encoded by NZ_CP070062_1_3049 or (NZ_CP070062_1_3049 and NZ_CP070062_1_900).
- Glycerol 3-phosphate + NADP+ ⇌ Dihydroxyacetone phosphate + H+ + NADPH in the cytosol. Glycerol-3-phosphate dehydrogenase (NADP) (EC 1.1.1.94), encoded by NZ_CP070062_1_730.
- L-Rhamnulose 1-phosphate ⇌ Dihydroxyacetone phosphate + L-Lactaldehyde in the cytosol. Rhamnulose-1-phosphate aldolase (EC 4.1.2.19), no gene assigned.
- D-Tagatose 1,6-biphosphate ⇌ Dihydroxyacetone phosphate + Glyceraldehyde 3-phosphate in the cytosol. Tagatose-bisphosphate aldolase (EC 4.1.2.40), no gene assigned.
- H2O + L-Lactaldehyde + NAD+ → 2 H+ + L-Lactate + NADH in the cytosol. Lactaldehyde dehydrogenase (EC 1.2.1.22), no gene assigned.
- Methylisocitrate ⇌ Pyruvate + Succinate in the cytosol. Methylisocitrate lyase (EC 4.1.3.30), no gene assigned.
- ATP + Glycerol → ADP + Glycerol 3-phosphate + H+ in the cytosol. Glycerol kinase (EC 2.7.1.30), encoded by NZ_CP070062_1_1564.
- Glycerol 3-phosphate + H2O → Glycerol + Phosphate in the cytosol. Glycerol-3-phosphatase (EC 3.1.3.21), encoded by NZ_CP070062_1_2506.
- NAD+ + Butanol ⇌ Butanal + H+ + NADH in the cytosol. Alcohol dehydrogenase (butanol) (EC 1.1.1, 1.1.1.-), encoded by NZ_CP070062_1_3010.
- N-Acetyl-D-mannosamine + ATP → N-Acetyl-D-mannosamine 6-phosphate + ADP + H+ in the cytosol. N-acetyl-D-mannosamine kinase (EC 2.7.1.60), encoded by NZ_CP070062_1_963.
- D Arabinose ⇌ D-Ribulose in the cytosol. L-fucose isomerase (EC 5.3.1.3), encoded by NZ_CP070062_1_428.
- L-Arabinose ⇌ L-Ribulose in the cytosol. L-arabinose isomerase (EC 5.3.1.4), encoded by NZ_CP070062_1_2485.
- ATP + L-Ribulose → ADP + H+ + L-Ribulose 5-phosphate in the cytosol. L-ribulokinase (L-ribulose) (EC 2.7.1.16), encoded by NZ_CP070062_1_2483.
- L-Ribulose 5-phosphate ⇌ D-Xylulose 5-phosphate in the cytosol. L-ribulose-phosphate 4-epimerase (EC 5.1.3.4), encoded by NZ_CP070062_1_2484.
- L-ascorbate-6-phosphate + H2O → 3-keto-L-gulonate-6-phosphate + H+ in the cytosol. L-ascorbate 6-phosphate lactonase (EC 3.1.1.-), no gene assigned.
- 3-keto-L-gulonate-6-phosphate + H+ → CO2 + L-Xylulose 5-phosphate in the cytosol. 3-keto-L-gulonate 6-phosphate decarboxylase (EC 4.1.1.85), no gene assigned.
- L-Xylulose 5-phosphate → L-Ribulose 5-phosphate in the cytosol. L-xylulose 5-phosphate 3-epimerase (EC 5.1.3.22), encoded by NZ_CP070062_1_2484.
- H2O + 6pgg c → D-Glucose 6-phosphate + D-Glucose in the cytosol. 6-phospho-beta-glucosidase, no gene assigned.
- H2O + Cyclic diguanosine monophosphate → H+ + 5-Phosphoguanylyl(3->5)guanosine in the cytosol. 3,5-cyclic-nucleotide phosphodiesterase, encoded by NZ_CP070062_1_1146 or NZ_CP070062_1_1164 or NZ_CP070062_1_1610 or NZ_CP070062_1_1772 or NZ_CP070062_1_2160 or NZ_CP070062_1_2279 or NZ_CP070062_1_2330.
- Cytidine + H2O → Cytosine + D-Ribose in the cytosol. Cytidine hydrolase (EC 3.2.2.8), encoded by NZ_CP070062_1_2946.
- ATP + D-Ribose → ADP + H+ + Alpha-D-Ribose 5-phosphate in the cytosol. Ribokinase (EC 2.7.1.15), encoded by NZ_CP070062_1_1520.
- Alpha-D-Ribose 1-phosphate ⇌ Alpha-D-Ribose 5-phosphate in the cytosol. Phosphopentomutase (EC 5.4.2, 5.4.2.2, 5.4.2.7), encoded by NZ_CP070062_1_1066.
- H2O + Alpha-D-Ribose 5-phosphate → Phosphate + D-Ribose in the cytosol. Ribose 5-phosphate phosphatase, encoded by NZ_CP070062_1_2506.
- ATP + Deoxyribose → 2-Deoxy-D-ribose 5-phosphate + ADP + H+ in the cytosol. Deoxyribokinase (EC 2.7.1.15), no gene assigned.
- 2-Deoxy-D-ribose 5-phosphate → Acetaldehyde + Glyceraldehyde 3-phosphate in the cytosol. Deoxyribose-phosphate aldolase (EC 4.1.2.4), no gene assigned.
- Acetaldehyde + H2O + NAD+ → Acetate + 2 H+ + NADH in the cytosol. Aldehyde dehydrogenase (acetaldehyde, NAD) (EC 1.2.1.5), encoded by NZ_CP070062_1_652.
- 2-Deoxy-D-ribose 1-phosphate ⇌ 2-Deoxy-D-ribose 5-phosphate in the cytosol. Phosphopentomutase 2 (deoxyribose) (EC 5.4.2.7), encoded by NZ_CP070062_1_1066.
- H2O + Sucrose 6-phosphate → D-Fructose + D-Glucose 6-phosphate in the cytosol. Beta-fructofuranosidase (EC 3.2.1.26), encoded by NZ_CP070062_1_1887 or NZ_CP070062_1_2652 or NZ_CP070062_1_2895.
- ATP + D-Fructose 1-phosphate → ADP + D-Fructose 1,6-bisphosphate + H+ in the cytosol. Fructose-1-phosphate kinase (EC 2.7.1.56), encoded by NZ_CP070062_1_3046.
- Psicoselysine ⇌ Fructoselysine in the cytosol. Fructoselysine 3-epimerase, no gene assigned.
- ATP + Fructoselysine → ADP + Fructoselysine Phosphate + H+ in the cytosol. Fructoselysine Kinase, encoded by NZ_CP070062_1_2697.
- Alpha-D-Galactose 1-phosphate + H2O → D-Galactose + Phosphate in the periplasm. D-galactose 1-phosphatase (EC 3.1.3.94), no gene assigned.
- H2O + Melibiose → D-Galactose + D-Glucose in the cytosol. A-galactosidase (melibiose) (EC 3.2.1.22), encoded by NZ_CP070062_1_1595 or NZ_CP070062_1_1907 or NZ_CP070062_1_2033 or NZ_CP070062_1_2310.
- ATP + D-Galactose ⇌ ADP + Alpha-D-Galactose 1-phosphate + H+ in the cytosol. Galactokinase (EC 2.7.1.6), encoded by NZ_CP070062_1_179.
- Alpha-D-Galactose 1-phosphate + UDPglucose ⇌ D-Glucose 1-phosphate + UDPgalactose in the cytosol. UDPglucose--hexose-1-phosphate uridylyltransferase (EC 2.7.7.12), no gene assigned.
- Maltopentaose + Phosphate ⇌ D-Glucose 1-phosphate + Maltotetraose in the cytosol. Maltodextrin phosphorylase (maltopentaose) (EC 2.4.1.1), encoded by NZ_CP070062_1_746.
- Maltohexaose + Phosphate ⇌ D-Glucose 1-phosphate + Maltopentaose in the cytosol. Maltodextrin phosphorylase (maltohexaose) (EC 2.4.1.1), encoded by NZ_CP070062_1_746.
- Maltoheptaose + Phosphate ⇌ D-Glucose 1-phosphate + Maltohexaose in the cytosol. Maltodextrin phosphorylase (maltoheptaose) (EC 2.4.1.1), encoded by NZ_CP070062_1_746.
- Maltose + Maltohexaose → D-Glucose + Maltoheptaose in the cytosol. Amylomaltase (maltohexaose) (EC 2.4.1.25), encoded by NZ_CP070062_1_748.
- H2O + Maltoheptaose → D-Glucose + Maltohexaose in the cytosol. Maltodextrin glucosidase (maltoheptaose) (EC 3.2.1.20), encoded by NZ_CP070062_1_1595 or NZ_CP070062_1_1759 or NZ_CP070062_1_2310.
- H2O + Maltohexaose → D-Glucose + Maltopentaose in the cytosol. Maltodextrin glucosidase (maltohexaose) (EC 3.2.1.20), encoded by NZ_CP070062_1_1595 or NZ_CP070062_1_1759 or NZ_CP070062_1_2310.
- Maltose + Maltopentaose → D-Glucose + Maltohexaose in the cytosol. Amylomaltase (maltopentaose) (EC 2.4.1.25), encoded by NZ_CP070062_1_748.
- H2O + Maltopentaose → D-Glucose + Maltotetraose in the cytosol. Maltodextrin glucosidase (maltopentaose) (EC 3.2.1.74), encoded by NZ_CP070062_1_1595 or NZ_CP070062_1_1759 or NZ_CP070062_1_2310.
- Maltose + Maltotetraose → D-Glucose + Maltopentaose in the cytosol. Amylomaltase (maltotetraose) (EC 2.4.1.25), encoded by NZ_CP070062_1_748.
- H2O + Maltotetraose → D-Glucose + Maltotriose in the cytosol. Maltodextrin glucosidase (maltotetraose), encoded by NZ_CP070062_1_1595 or NZ_CP070062_1_1759 or NZ_CP070062_1_2310.
- Maltose + Maltotriose → D-Glucose + Maltotetraose in the cytosol. Amylomaltase (maltotriose) (EC 2.4.1.25), encoded by NZ_CP070062_1_748.
- H2O + Maltotriose → D-Glucose + Maltose in the cytosol. Maltodextrin glucosidase (maltotriose) (EC 3.2.1.20), encoded by NZ_CP070062_1_1595 or NZ_CP070062_1_1759 or NZ_CP070062_1_2310.
- Trehalose ⇌ Maltose in the cytosol. Maltose trehalose isomerase (EC 5.4.99.16), encoded by NZ_CP070062_1_2684.
- UDPglucose ⇌ UDPgalactose in the cytosol. UDPglucose 4-epimerase (EC 5.1.3.2), encoded by NZ_CP070062_1_1691 or NZ_CP070062_1_895.
- Galactitol 1-phosphate + NAD+ ⇌ H+ + NADH + D-Tagatose 6-phosphate in the cytosol. Galactitol-1-phosphate dehydrogenase (EC 1.1.1.251, 1.1.1.), encoded by NZ_CP070062_1_3087.
- ATP + D-Tagatose 6-phosphate → ADP + H+ + D-Tagatose 1,6-biphosphate in the cytosol. Phosphofructokinase (EC 2.7.1.56), encoded by NZ_CP070062_1_1710.
- ATP + D-Gluconate → 6-Phospho-D-gluconate + ADP + H+ in the cytosol. Gluconokinase (EC 2.7.1.12), no gene assigned.
- D-Glucuronate ⇌ D-Fructuronate in the cytosol. Glucuronate isomerase (D-glucuronate) (EC 5.3.1.12), no gene assigned.
- D-Mannonate + NAD+ ⇌ D-Fructuronate + H+ + NADH in the cytosol. Mannonate oxidoreductase (EC 1.1.1.57), encoded by NZ_CP070062_1_1019.
- 4-Hydroxy-2-oxopentanoate → Acetaldehyde + Pyruvate in the cytosol. 4-hydroxy-2-oxopentanoate aldolase (EC 4.1.3.39), no gene assigned.
- Hydroxypyruvate ⇌ 2-Hydroxy-3-oxopropanoate in the cytosol. Hydroxypyruvate isomerase (EC 5.3.1.22), no gene assigned.
- 2-Hydroxy-3-oxopropanoate + H+ + NADH ⇌ (R)-Glycerate + NAD+ in the cytosol. Tartronate semialdehyde reductase (EC 1.1.1.60), no gene assigned.
- H+ + Hydroxypyruvate + NADPH → (R)-Glycerate + NADP+ in the cytosol. Hydroxypyruvate reductase (NADPH) (EC 1.1.1.81), no gene assigned.
- Myo-Inositol + NADP+ ⇌ H+ + NADPH + 2-Inosose in the cytosol. Ketoinositol reductase, encoded by NZ_CP070062_1_396.
- H2O + Lactose → D-Galactose + D-Glucose in the cytosol. B-galactosidase (EC 3.2.1.23), encoded by NZ_CP070062_1_2490 or NZ_CP070062_1_2701.
- H2O + Lactose → D-Galactose + D-Glucose in the periplasm. B-galactosidase (EC 3.2.1.23), no gene assigned.
- H+ + (S)-Methylmalonyl-CoA → CO2 + Propanoyl-CoA in the cytosol. Methylmalonyl-CoA decarboxylase (EC 4.1.1.9), no gene assigned.
- D-Mannonate → 2-Dehydro-3-deoxy-D-gluconate + H2O in the cytosol. D-mannonate hydrolyase (EC 4.2.1.8), no gene assigned.
- 2-Dehydro-3-deoxy-D-gluconate + ATP → 2-Dehydro-3-deoxy-D-gluconate 6-phosphate + ADP + H+ in the cytosol. 2-dehydro-3-deoxygluconokinase (EC 2.7.1.45), no gene assigned.
- 2-Oxobutanoate + CoA → Formate + Propanoyl-CoA in the cytosol. 2-Oxobutanoate formate lyase (EC 2.3.1.54), encoded by NZ_CP070062_1_2804 or NZ_CP070062_1_2805 or NZ_CP070062_1_923 or NZ_CP070062_1_924 or (NZ_CP070062_1_2804 and NZ_CP070062_1_2805) or (NZ_CP070062_1_923 and NZ_CP070062_1_924).
- H+ + NADPH + O2 + Phenylacetyl-CoA → H2O + NADP+ + Ring 1,2-epoxyphenylacetyl-CoA in the cytosol. Ring 1,2-phenylacetyl-CoA epoxidase (NADPH), no gene assigned.
- Ring 1,2-epoxyphenylacetyl-CoA ⇌ 2-oxepin-2(3H)-ylideneacetyl-CoA in the cytosol. Ring 1,2-epoxyphenylacetyl-CoA isomerase (oxepin-CoA forming), no gene assigned.
- 2-oxepin-2(3H)-ylideneacetyl-CoA + 2 H2O + NADP+ → 3-oxo-5,6-dehydrosuberyl-CoA + 2 H+ + NADPH in the cytosol. Oxepin-CoA hydrolase/ 3-oxo-5,6-dehydrosuberyl-CoA semialdehyde dehydrogenase (NADP+), no gene assigned.
- 3-oxo-5,6-dehydrosuberyl-CoA + CoA → 2,3-dehydroadipyl-CoA + Acetyl-CoA in the cytosol. 3-oxo-5,6-dehydrosuberyl-CoA thiolase (EC 2.3.1.223), no gene assigned.
- 2,3-dehydroadipyl-CoA + H2O ⇌ (3S)-3-Hydroxyadipyl-CoA in the cytosol. 2,3-dehydroadipyl-CoA hydratase (EC 4.2.1.17), no gene assigned.
- (3S)-3-Hydroxyadipyl-CoA + NAD+ ⇌ H+ + NADH + 3-Oxoadipyl-CoA in the cytosol. 3-hydroxyadipyl-CoA dehydrogenase (NAD+) (EC 1.1.1.35), no gene assigned.
- 2-Phosphoglycolate + H2O → Glycolate + Phosphate in the cytosol. Phosphoglycolate phosphatase (EC 3.1.3.18), encoded by NZ_CP070062_1_160 or NZ_CP070062_1_2833 or NZ_CP070062_1_2898.
- Glycolate + Menaquinone 8 → Glyoxylate + Menaquinol 8 in the cytosol. Glycolate oxidase, no gene assigned.
- D-Mannose 1-phosphate ⇌ D-Mannose 6-phosphate in the cytosol. Phosphomannomutase (EC 5.4.2.8), encoded by NZ_CP070062_1_2582.
- H2O + D-Mannose 6-phosphate → D-Mannose + Phosphate in the cytosol. Mannose 6-phosphate phosphatase, encoded by NZ_CP070062_1_2506.
- ATP + D-Mannose → ADP + H+ + D-Mannose 6-phosphate in the cytosol. Hexokinase (D-mannose:ATP) (EC 2.7.1.7), encoded by NZ_CP070062_1_1020.
- L-Rhamnose ⇌ L-Rhamnulose in the cytosol. L-rhamnose isomerase (EC 5.3.1.14), no gene assigned.
- ATP + L-Rhamnulose → ADP + H+ + L-Rhamnulose 1-phosphate in the cytosol. Rhamnulokinase (EC 2.7.1.5), no gene assigned.
- H2O + Sucrose → D-Fructose + D-Glucose in the cytosol. Sucrose hydrolyzing enzyme (EC 3.2.1.48), encoded by NZ_CP070062_1_1759 or NZ_CP070062_1_2652 or NZ_CP070062_1_2895.
- L-tartrate → H2O + Oxaloacetate in the cytosol. L(+)-tartrate dehydratase (EC 4.2.1.32), encoded by NZ_CP070062_1_2424 and NZ_CP070062_1_2425.
- 2-Oxoglutarate + O2 + Taurine → Aminoacetaldehyde + CO2 + H+ + Sulfite + Succinate in the cytosol. Taurine dioxygenase (EC 1.14.11.17), no gene assigned.
- H2O + Alpha,alpha'-Trehalose 6-phosphate → D-Glucose 6-phosphate + D-Glucose in the cytosol. Trehalose-6-phosphate hydrolase (EC 3.2.1.93), encoded by NZ_CP070062_1_1656 or NZ_CP070062_1_1759.
- H2O + Trehalose → 2 D-Glucose in the periplasm. Alpha,alpha-trehalase (periplasm) (EC 3.2.1.28), no gene assigned.
- H2O + Uridine → D-Ribose + Uracil in the cytosol. Uridine hydrolase (EC 3.2.2.3), encoded by NZ_CP070062_1_2946.
- D-Xylose ⇌ D-Xylulose in the cytosol. Xylose isomerase (EC 5.3.1.5), no gene assigned.
- ATP + D-Xylulose → ADP + H+ + D-Xylulose 5-phosphate in the cytosol. Xylulokinase (EC 2.7.1.17), encoded by NZ_CP070062_1_3041.
- ATP + L-Xylulose → ADP + H+ + L-Xylulose 5-phosphate in the cytosol. L-xylulokinase (EC 2.7.1.53), no gene assigned.

Genes: NZ_CP070062_1_328, NZ_CP070062_1_955, NZ_CP070062_1_3010, NZ_CP070062_1_1007, NZ_CP070062_1_652, NZ_CP070062_1_748, NZ_CP070062_1_963, NZ_CP070062_1_428, NZ_CP070062_1_2485, NZ_CP070062_1_1146, NZ_CP070062_1_1164, NZ_CP070062_1_1610, NZ_CP070062_1_1772, NZ_CP070062_1_2160, NZ_CP070062_1_2279, NZ_CP070062_1_2330, NZ_CP070062_1_2946, NZ_CP070062_1_3049, NZ_CP070062_1_900, NZ_CP070062_1_2506, NZ_CP070062_1_1887, NZ_CP070062_1_2652, NZ_CP070062_1_2895, NZ_CP070062_1_3046, NZ_CP070062_1_2696, NZ_CP070062_1_2697, NZ_CP070062_1_730, NZ_CP070062_1_329, NZ_CP070062_1_179, NZ_CP070062_1_1595, NZ_CP070062_1_1907, NZ_CP070062_1_2033, NZ_CP070062_1_2310, NZ_CP070062_1_3087, NZ_CP070062_1_1510, NZ_CP070062_1_1564, NZ_CP070062_1_1020, NZ_CP070062_1_2653, NZ_CP070062_1_3090, NZ_CP070062_1_396, NZ_CP070062_1_2490, NZ_CP070062_1_2701, NZ_CP070062_1_929, NZ_CP070062_1_15, NZ_CP070062_1_1019, NZ_CP070062_1_1256, NZ_CP070062_1_1759, NZ_CP070062_1_746, NZ_CP070062_1_2684, NZ_CP070062_1_2804, NZ_CP070062_1_2805, NZ_CP070062_1_923, NZ_CP070062_1_924, NZ_CP070062_1_1710, NZ_CP070062_1_160, NZ_CP070062_1_2833, NZ_CP070062_1_2898, NZ_CP070062_1_103, NZ_CP070062_1_1131, NZ_CP070062_1_1706, NZ_CP070062_1_2582, NZ_CP070062_1_126, NZ_CP070062_1_1066, NZ_CP070062_1_1099, NZ_CP070062_1_1520, NZ_CP070062_1_2483, NZ_CP070062_1_2484, NZ_CP070062_1_2424, NZ_CP070062_1_2425, NZ_CP070062_1_1656, NZ_CP070062_1_1691, NZ_CP070062_1_895, NZ_CP070062_1_3041